Path2Models BMID000000140450: Reactions with no subsystem (part 1 of 7)
Organism: Mycobacterium tuberculosis (strain KZN 1435 / MDR)
904 reactions and 637 genes.

1. R03157 (MNXR15262_i), EC 3.1.2.4, 6.2.1.-
   CoA + ATP + 3-hydroxypropanoate <=> 3-hydroxypropanoyl-CoA(4-) + ADP + phosphate  (intracellular)
   Genes: TBMG_02428 or TBMG_03138 or TBMG_04115

2. Cystathionine L-homocysteine-lyase (deaminating) (MNXR14767_i), EC 4.4.1.8
   H2O + cystathionine <=> homocysteine zwitterion + NH4(+) + pyruvate  (intracellular)
   Genes: TBMG_00075 or TBMG_01689

3. MNXR2930_i, EC 2.1.1.10
   H(+) + 2 L-methionine zwitterion <=> S-methyl-L-methionine zwitterion + homocysteine zwitterion  (intracellular)
   Genes: MetaCyc_GH8E_1573_MONOMER

4. pyridoxal 5'-phosphate synthase (glutamine hydrolyzing) (MNXR57584_i), EC 4.3.3.6
   H(+) + pyridoxal 5'-phosphate + 4 H2O + phosphate <=> NH4(+) + D-glyceraldehyde 3-phosphate + D-ribose 5-phosphate  (intracellular)
   Genes: MetaCyc_GH8E_1416_MONOMER

5. pyridoxal 5'-phosphate synthase (glutamine hydrolyzing) (MNXR59040_i), EC 4.3.3.6
   H(+) + pyridoxal 5'-phosphate + 3 H2O + L-glutamate + phosphate <=> L-glutamine zwitterion + D-glyceraldehyde 3-phosphate + D-ribose 5-phosphate  (intracellular)
   Genes: MetaCyc_GH8E_1416_MONOMER

6. MNXR63614_i, EC 6.3.5.11
   2 H2O + 2 ATP + 2 L-glutamine zwitterion + cobyrinate <=> 3 H(+) + 2 ADP + 2 L-glutamate + 2 phosphate + cob(II)yrinic acid a,c diamide(4-)  (intracellular)
   Genes: MetaCyc_GH8E_1167_MONOMER

7. MNXR62101_i, EC 1.16.8.1
   3 H(+) + flavin mononucleotide + 2 cob(I)yrinate a,c-diamide <=> FMNH2 + 2 cob(II)yrinic acid a,c diamide(4-)  (intracellular)

8. MNXR23444_i, EC 1.14.99.40
   H(+) + NADH(2-) + FMNH2 + dioxygen <=> 5,6-dimethylbenzimidazole + D-erythrose 4-phosphate(2-) + unknown + NAD(+)  (intracellular)

9. 2-Propyn-1-al:NAD+ oxidoreductase (MNXR15207_i), EC 1.2.1.3
   H2O + prop-2-ynal + NAD(+) <=> 2 H(+) + NADH(2-) + propynoate  (intracellular)
   Genes: TBMG_00148 or TBMG_00224 or TBMG_00460 or TBMG_00783 or TBMG_03341

10. pyruvate:NAD+ 2-oxidoreductase (CoA-acetylating) (MNXR4132_i), EC 1.2.1.-, 1.2.1.51, 1.2.4.1, 1.8.1.4, 2.3.1.12
   CoA + pyruvate + NAD(+) <=> NADH(2-) + CO(2) + acetyl-CoA(4-)  (intracellular)
   Genes: TBMG_00464 or TBMG_00810 or TBMG_01474 or TBMG_01475 or TBMG_01476 or TBMG_01739 or TBMG_03147 or TBMG_03351 or MetaCyc_GH8E_1530_MONOMER or MetaCyc_GH8E_1531_MONOMER or MetaCyc_GH8E_1803_MONOMER

11. Acetyl-CoA:carbon-dioxide ligase (ADP-forming) (MNXR48676_i), EC 6.4.1.2
   acetyl-CoA(4-) + Carboxybiotin-carboxyl-carrier protein <=> malonyl-CoA(5-) + Holo-[carboxylase]  (intracellular)
   Genes: TBMG_03085 or TBMG_01470 or TBMG_03333

12. biotin-carboxyl-carrier-protein:carbon-dioxide ligase (ADP-forming) (MNXR48675_i), EC 6.3.4.14
   ATP + bicarbonate + Holo-[carboxylase] <=> Carboxybiotin-carboxyl-carrier protein + ADP + phosphate  (intracellular)
   Genes: TBMG_01470 or TBMG_03333 or TBMG_03085

13. Tetrahydrosarcinapterin + Acetyl-CoA <=> 5-Methyl-H4SPT + CoA + CO (R10219_i), EC 2.3.1.-
   5,6,7,8-tetrahydrosarcinapterin + acetyl-CoA(4-) <=> 5-methyltetrahydrosarcinapterin(4-) + CoA + carbon monoxide(1+)  (intracellular)
   Genes: TBMG_00377 or TBMG_00378 or TBMG_00379

14. MNXR63875_i, EC 6.4.1.2
   a biotinylated [BCCP dimer] + malonyl-CoA <=> a carboxylated-biotinylated [BCCP dimer] + acetyl-CoA(4-)  (intracellular)
   Genes: MetaCyc_GH8E_3197_MONOMER

15. MNXR20175_i, EC 6.3.4.14
   H(+) + a carboxylated-biotinylated [BCCP dimer] + ADP + phosphate <=> ATP + bicarbonate + a biotinylated [BCCP dimer]  (intracellular)

16. R07641 (MNXR1067_i), EC 6.3.4.16, 6.3.5.5
   2 H(+) + carbamoyl phosphate(2-) + 2 ADP + phosphate <=> NH4(+) + 2 ATP + bicarbonate  (intracellular)
   Genes: MetaCyc_GH8E_2683_MONOMER or MetaCyc_GH8E_2684_MONOMER

17. MNXR62080_i, EC 6.4.1.3
   H(+) + ADP + phosphate + (S)-methylmalonyl-CoA <=> ATP + bicarbonate + propanoyl-CoA  (intracellular)
   Genes: MetaCyc_GH8E_1525_MONOMER or MetaCyc_GH8E_1526_MONOMER or MetaCyc_GH8E_1797_MONOMER or MetaCyc_GH8E_3122_MONOMER or MetaCyc_GH8E_3123_MONOMER or MetaCyc_GH8E_3449_MONOMER or MetaCyc_GH8E_3454_MONOMER or MetaCyc_GH8E_3980_MONOMER

18. MNXR61852_i, EC 6.4.1.2
   H(+) + ADP + phosphate + malonyl-CoA <=> acetyl-CoA(4-) + ATP + bicarbonate  (intracellular)
   Genes: MetaCyc_GH8E_1525_MONOMER or MetaCyc_GH8E_1526_MONOMER or MetaCyc_GH8E_1797_MONOMER or MetaCyc_GH8E_3122_MONOMER or MetaCyc_GH8E_3123_MONOMER or MetaCyc_GH8E_3386_MONOMER or MetaCyc_GH8E_3449_MONOMER or MetaCyc_GH8E_3980_MONOMER

19. MNXR6776_i, EC 4.1.1.31
   oxaloacetate + phosphate <=> bicarbonate + phosphoenolpyruvate  (intracellular)

20. MNXR61460_i, EC 1.2.1.27
   H(+) + NADH(2-) + bicarbonate + propanoyl-CoA <=> CoA + H2O + 2-methyl-3-oxopropanoate + NAD(+)  (intracellular)
   Genes: MetaCyc_GH8E_791_MONOMER

21. 2-Oxoglutarate dehydrogenase complex (MNXR595_i), EC 1.2.1.52, 1.2.4.2, 1.8.1.4, 2.3.1.61
   CoA + 2-oxoglutarate + NAD(+) <=> NADH(2-) + CO(2) + succinyl-CoA(5-)  (intracellular)
   Genes: TBMG_00464 or TBMG_00810 or TBMG_01518 or TBMG_01519 or TBMG_01766 or TBMG_03351

22. 2-oxoglutarate:[dihydrolipoyllysine-residue succinyltransferase]-lipoyllysine 2-oxidoreductase (decarboxylating, acceptor-succinylating) (MNXR48458_i), EC 1.2.4.2
   2 H(+) + 2-oxoglutarate + Enzyme N6-(lipoyl)lysine <=> CO(2) + [Dihydrolipoyllysine-residue succinyltransferase] S-succinyldihydrolipoyllysine  (intracellular)
   Genes: TBMG_00464 or TBMG_00810 or TBMG_01518 or TBMG_01519 or TBMG_01766 or TBMG_03351

23. RXN-13158.c (MNXR5662_i), EC 1.1.1.85
   NAD(+) + (2R,3S)-3-isopropylmalate(2-) <=> NADH(2-) + CO(2) + 4-methyl-2-oxopentanoate  (intracellular)
   Genes: TBMG_00975 or MetaCyc_GH8E_1011_MONOMER

24. 2-Oxoglutarate carboxy-lyase (MNXR4004_i), EC 4.1.1.71
   H(+) + 2-oxoglutarate <=> CO(2) + 4-oxobutanoate  (intracellular)
   Genes: MetaCyc_GH8E_2828_MONOMER

25. MNXR62231_i
   2-Hydroxymuconate semialdehyde + CO(2) <=> H(+) + H(+) + 2-hydroxy-5-carboxymuconate-6-semialdehyde  (intracellular)

26. MNXR21085_i
   H(+) + 2-hydroxy-5-carboxymuconate-6-semialdehyde <=> 3,4-dihydroxybenzoate + dioxygen  (intracellular)

27. MNXR62694_i, EC 1.1.1.-
   H(+) + NADH(2-) + dioxygen + 3-oxocholest-4-en-26-ol <=> 3-oxocholest-4-en-26-al + 2 H2O + NAD(+)  (intracellular)
   Genes: MetaCyc_GH8E_3712_MONOMER

28. MNXR62693_i, EC 1.2.1.-
   4 H(+) + NADH(2-) + 3-oxocholest-4-en-26-oate <=> 3-oxocholest-4-en-26-al + H2O + NAD(+)  (intracellular)
   Genes: MetaCyc_GH8E_3712_MONOMER

29. L-Histidinol:NAD+ oxidoreductase (MNXR2968_i), EC 1.1.1.23
   3 H(+) + 2 NADH(2-) + L-histidine zwitterion <=> L-histidinol(1+) + H2O + 2 NAD(+)  (intracellular)
   Genes: TBMG_02395 or MetaCyc_GH8E_2479_MONOMER

30. fluoroacetaldehyde:NAD+ oxidoreductase (MNXR8037_i), EC 1.2.1.69
   H2O + fluoroacetaldehyde + NAD(+) <=> 2 H(+) + NADH(2-) + fluoroacetate  (intracellular)

31. MNXR64144_i, EC 1.2.1.-
   H2O + fatty aldehyde + NAD(+) <=> 2 H(+) + NADH(2-) + a 2,3,4-saturated fatty acid  (intracellular)

32. MNXR61858_i, EC 6.2.1.3
   diphosphate(3-) + AMP + a 2,3,4-saturated fatty acyl CoA <=> CoA + ATP + a 2,3,4-saturated fatty acid  (intracellular)
   Genes: MetaCyc_GH8E_38_MONOMER or MetaCyc_GH8E_105_MONOMER or MetaCyc_GH8E_125_MONOMER or MetaCyc_GH8E_176_MONOMER or MetaCyc_GH8E_224_MONOMER or MetaCyc_GH8E_283_MONOMER or MetaCyc_GH8E_416_MONOMER or MetaCyc_GH8E_572_MONOMER or MetaCyc_GH8E_909_MONOMER or MetaCyc_GH8E_1061_MONOMER or MetaCyc_GH8E_1063_MONOMER or MetaCyc_GH8E_1072_MONOMER or MetaCyc_GH8E_1083_MONOMER or MetaCyc_GH8E_1433_MONOMER or MetaCyc_GH8E_1862_MONOMER or MetaCyc_GH8E_2142_MONOMER or MetaCyc_GH8E_2322_MONOMER or MetaCyc_GH8E_2393_MONOMER or MetaCyc_GH8E_2512_MONOMER or MetaCyc_GH8E_2532_MONOMER or MetaCyc_GH8E_2540_MONOMER or MetaCyc_GH8E_2639_MONOMER or MetaCyc_GH8E_2871_MONOMER or MetaCyc_GH8E_2885_MONOMER or MetaCyc_GH8E_2893_MONOMER or MetaCyc_GH8E_3027_MONOMER or MetaCyc_GH8E_3080_MONOMER or MetaCyc_GH8E_3251_MONOMER or MetaCyc_GH8E_3674_MONOMER or MetaCyc_GH8E_3680_MONOMER or MetaCyc_GH8E_3682_MONOMER or MetaCyc_GH8E_3728_MONOMER or MetaCyc_GH8E_3982_MONOMER or MetaCyc_GH8E_4007_MONOMER

33. MNXR64197_i, EC 3.1.2.2
   H2O + a 2,3,4-saturated fatty acyl CoA <=> H(+) + CoA + a 2,3,4-saturated fatty acid  (intracellular)

34. MNXR21100_i, EC 1.1.1.1
   H(+) + NADH(2-) + 3-methoxy-4-hydroxyphenylglycolaldehyde <=> 3-methoxy-4-hydroxyphenylglycol + NAD(+)  (intracellular)
   Genes: MetaCyc_GH8E_2208_MONOMER or MetaCyc_GH8E_2531_MONOMER

35. MNXR64148_i, EC 1.2.1.-
   H2O + fatty aldehyde + NAD(+) <=> 2 H(+) + NADH(2-) + a straight chain 2,3,4-saturated fatty acid  (intracellular)

36. MNXR64149_i, EC 6.2.1.-
   diphosphate(3-) + AMP + a straight chain 2,3,4-saturated fatty acyl CoA <=> CoA + ATP + a straight chain 2,3,4-saturated fatty acid  (intracellular)
   Genes: MetaCyc_GH8E_38_MONOMER or MetaCyc_GH8E_105_MONOMER or MetaCyc_GH8E_125_MONOMER or MetaCyc_GH8E_176_MONOMER or MetaCyc_GH8E_224_MONOMER or MetaCyc_GH8E_283_MONOMER or MetaCyc_GH8E_416_MONOMER or MetaCyc_GH8E_572_MONOMER or MetaCyc_GH8E_909_MONOMER or MetaCyc_GH8E_1061_MONOMER or MetaCyc_GH8E_1063_MONOMER or MetaCyc_GH8E_1072_MONOMER or MetaCyc_GH8E_1083_MONOMER or MetaCyc_GH8E_1433_MONOMER or MetaCyc_GH8E_1862_MONOMER or MetaCyc_GH8E_2142_MONOMER or MetaCyc_GH8E_2322_MONOMER or MetaCyc_GH8E_2393_MONOMER or MetaCyc_GH8E_2512_MONOMER or MetaCyc_GH8E_2532_MONOMER or MetaCyc_GH8E_2540_MONOMER or MetaCyc_GH8E_2639_MONOMER or MetaCyc_GH8E_2871_MONOMER or MetaCyc_GH8E_2885_MONOMER or MetaCyc_GH8E_2893_MONOMER or MetaCyc_GH8E_3027_MONOMER or MetaCyc_GH8E_3080_MONOMER or MetaCyc_GH8E_3251_MONOMER or MetaCyc_GH8E_3674_MONOMER or MetaCyc_GH8E_3680_MONOMER or MetaCyc_GH8E_3682_MONOMER or MetaCyc_GH8E_3728_MONOMER or MetaCyc_GH8E_3982_MONOMER or MetaCyc_GH8E_4007_MONOMER

37. MNXR22914_i, EC 1.1.1.1
   H(+) + NADH(2-) + 3-methylthiopropanal <=> 3-methylthiopropanol + NAD(+)  (intracellular)
   Genes: MetaCyc_GH8E_2208_MONOMER or MetaCyc_GH8E_2531_MONOMER

38. Secondary_alcohol:NAD+ oxidoreductase (MNXR8926_i), EC 1.1.1.1, 1.1.1.-
   H(+) + NADH(2-) + ketone <=> a secondary alcohol + NAD(+)  (intracellular)
   Genes: MetaCyc_GH8E_2208_MONOMER or MetaCyc_GH8E_2531_MONOMER

39. MNXR37719_i, EC 1.5.1.-
   5,6,7,8-tetrahydrobiopterin + NAD(+) <=> H(+) + NADH(2-) + 7,8-dihydrobiopterin  (intracellular)

40. MNXR37718_i, EC 4.2.1.96
   4a-hydroxytetrahydrobiopterin <=> H2O + 7,8-dihydrobiopterin  (intracellular)
   Genes: MetaCyc_GH8E_887_MONOMER or MetaCyc_GH8E_2918_MONOMER or MetaCyc_GH8E_3112_MONOMER or MetaCyc_GH8E_3496_MONOMER

41. RXN66-478
   phytol + NAD(+) <=> phytenal: C20H38O + NADH(2-) + H(+)  (intracellular)
   Genes: MetaCyc_GH8E_2208_MONOMER or MetaCyc_GH8E_2531_MONOMER

42. 3-Methylbutanol:NAD(P) oxidoreductase (MNXR16261_i), EC 1.1.1.1, 1.1.1.265
   H(+) + NADH(2-) + 3-methylbutanal <=> isoamylol + NAD(+)  (intracellular)
   Genes: MetaCyc_GH8E_2208_MONOMER or MetaCyc_GH8E_2531_MONOMER

43. MNXR22689_i, EC 1.1.1.1
   H(+) + NADH(2-) + 3-indoleglycolaldehyde <=> NAD(+) + indole-3-glycol  (intracellular)
   Genes: MetaCyc_GH8E_2208_MONOMER or MetaCyc_GH8E_2531_MONOMER

44. MNXR22890_i, EC 1.1.1.1
   H(+) + NADH(2-) + isobutyraldehyde <=> isobutanol + NAD(+)  (intracellular)
   Genes: MetaCyc_GH8E_2208_MONOMER or MetaCyc_GH8E_2531_MONOMER

45. MNXR22908_i, EC 1.1.1.1
   H(+) + NADH(2-) + 2-methylbutanal <=> 2-methylbutan-1-ol + NAD(+)  (intracellular)
   Genes: MetaCyc_GH8E_2208_MONOMER or MetaCyc_GH8E_2531_MONOMER

46. MNXR22917_i, EC 1.8.1.4
   H(+) + NADH(2-) + a [2-oxoglutarate dehydrogenase E2 protein] N6-lipoyl-L-lysine <=> a [2-oxoglutarate dehydrogenase E2 protein] N6-dihydrolipoyl-L-lysine + NAD(+)  (intracellular)
   Genes: MetaCyc_GH8E_478_MONOMER

47. MNXR63852_i, EC 2.3.1.61
   H(+) + a [2-oxoglutarate dehydrogenase E2 protein] N6-dihydrolipoyl-L-lysine + succinyl-CoA <=> CoA + a [2-oxoglutarate dehydrogenase E2 protein] N6-S-succinyldihydrolipoyl-L-lysine  (intracellular)

48. MNXR19607_i, EC 1.2.4.2
   2 H(+) + a [2-oxoglutarate dehydrogenase E2 protein] N6-lipoyl-L-lysine + 2-oxoglutarate <=> a [2-oxoglutarate dehydrogenase E2 protein] N6-S-succinyldihydrolipoyl-L-lysine + CO(2)  (intracellular)

49. MNXR55224_i, EC 2.5.1.74
   H(+) + 1,4-dihydroxy-2-naphthoate + all-trans-Octaprenyl diphosphate <=> diphosphate(3-) + CO(2) + 2-demethylmenaquinol-8  (intracellular)
   Genes: MetaCyc_GH8E_555_MONOMER

50. MNXR710_i, EC 2.1.1.163
   H(+) + S-adenosyl-L-homocysteine + menaquinol-8 <=> S-adenosyl-L-methionine + 2-demethylmenaquinol-8  (intracellular)
   Genes: MetaCyc_GH8E_579_MONOMER

51. S-adenosyl-L-methionine:fluoride adenosyltransferase (MNXR8095_i), EC 2.5.1.63
   5'-deoxy-5'-fluoroadenosine + L-methionine zwitterion <=> S-adenosyl-L-methionine + fluoride  (intracellular)

52. MNXR37817_i, EC 2.1.1.133
   S-adenosyl-L-homocysteine + cobalt-precorrin-5A <=> S-adenosyl-L-methionine + cobalt-precorrin-4  (intracellular)
   Genes: MetaCyc_GH8E_1986_MONOMER

53. MNXR37816_i, EC 2.1.1.131
   H(+) + S-adenosyl-L-methionine + cobalt-precorrin-3 <=> S-adenosyl-L-homocysteine + cobalt-precorrin-4  (intracellular)

54. RXN-13824
   precorrin-6B + S-adenosyl-L-methionine <=> precorrin-7: C44H52N4O14 + S-adenosyl-L-homocysteine + CO(2) + 3 H(+)  (intracellular)
   Genes: MetaCyc_GH8E_1985_MONOMER

55. RXN-13826
   precorrin-7: C44H52N4O14 + S-adenosyl-L-methionine <=> precorrin-8X(7-) + S-adenosyl-L-homocysteine + 2 H(+)  (intracellular)

56. MNXR49860_i, EC 2.8.1.-
   H(+) + S-adenosyl-L-homocysteine + 5'-deoxyadenosine + L-methionine zwitterion + an unsulfurated sulfur acceptor + 2-methylthio-N-6-isopentyl adenosine-37 tRNA <=> 2 S-adenosyl-L-methionine + N-6-isopentyl adenosine-37 tRNA + S-sulfanyl-[acceptor]  (intracellular)
   Genes: MetaCyc_GH8E_1287_MONOMER

57. MNXR49040_i, EC 2.8.1.6
   H(+) + biotin + 2 5'-deoxyadenosine + 2 L-methionine zwitterion + an unsulfurated sulfur acceptor <=> dethiobiotin(1-) + 2 S-adenosyl-L-methionine + S-sulfanyl-[acceptor]  (intracellular)
   Genes: MetaCyc_GH8E_2488_MONOMER

58. S-Adenosyl-L-methionine:unsaturated-phospholipid methyltransferase (cyclizing) (MNXR19362_i), EC 2.1.1.79
   H(+) + S-adenosyl-L-homocysteine + a phospholipid cyclopropane fatty acid <=> a phospholipid olefinic fatty acid + S-adenosyl-L-methionine  (intracellular)
   Genes: MetaCyc_GH8E_461_MONOMER or MetaCyc_GH8E_524_MONOMER or MetaCyc_GH8E_3564_MONOMER

59. MNXR57578_i, EC 4.1.99.19
   2 H(+) + 2-iminoacetate + 5'-deoxyadenosine + L-methionine zwitterion + 4-methylphenol + an oxidized electron acceptor <=> S-adenosyl-L-methionine + AH2 + L-tyrosine zwitterion  (intracellular)

60. succinate:acceptor oxidoreductase (MNXR56677_i), EC 1.3.99.1
   AH2 + fumarate(2-) <=> succinate(2-) + an oxidized electron acceptor  (intracellular)
   Genes: TBMG_00249 or TBMG_00250 or TBMG_02423 or TBMG_02424 or TBMG_02425 or TBMG_02426 or TBMG_03365 or TBMG_03366 or TBMG_03367 or TBMG_03368 or MetaCyc_GH8E_2507_MONOMER or MetaCyc_GH8E_2508_MONOMER or MetaCyc_GH8E_3488_MONOMER

61. MNXR62678_i, EC 1.3.99.-
   3-oxo-23,24-bisnorchol-4-en-22-oyl-CoA + an oxidized electron acceptor <=> 3-oxo-23,24-bisnorchol-4,17(20)-dien-22-oyl-CoA + AH2  (intracellular)
   Genes: MetaCyc_GH8E_3711_MONOMER

62. MNXR22339_i, EC 4.2.1.-
   3-oxo-23,24-bisnorchol-4,17(20)-dien-22-oyl-CoA + H2O <=> 3-oxo-23,24-bisnorchol-4-en-17-ol-22-oyl-CoA  (intracellular)
   Genes: MetaCyc_GH8E_3709_MONOMER

63. MNXR62679_i, EC 2.3.1.-
   androstenedione + propanoyl-CoA <=> 3-oxo-23,24-bisnorchol-4-en-17-ol-22-oyl-CoA  (intracellular)
   Genes: MetaCyc_GH8E_3707_MONOMER

64. MNXR62673_i, EC 1.3.99.-
   3-oxochol-4-en-24-oyl-CoA + an oxidized electron acceptor <=> 3-oxochol-4,22-dien-24-oyl-CoA + AH2  (intracellular)

65. MNXR22323_i, EC 4.2.1.-
   3-oxochol-4,22-dien-24-oyl-CoA + H2O <=> 22-hydroxy-3-oxochol-4-en-24-oyl-CoA  (intracellular)

66. MNXR22324_i, EC 1.1.1.35
   H(+) + NADH(2-) + 3,22-dioxochol-4-en-24-oyl-CoA <=> NAD(+) + 22-hydroxy-3-oxochol-4-en-24-oyl-CoA  (intracellular)
   Genes: MetaCyc_GH8E_484_MONOMER or MetaCyc_GH8E_2361_MONOMER

67. MNXR22918_i, EC 1.8.1.4
   H(+) + NADH(2-) + an [apo BCAA dehydrogenase E2 protein] N6-lipoyl-L-lysine <=> an [apo BCAA dehydrogenase E2 protein] N6-dihydrolipoyl-L-lysine + NAD(+)  (intracellular)
   Genes: MetaCyc_GH8E_478_MONOMER

68. MNXR37192_i, EC 2.3.1.168
   2-methylbutanoyl-CoA + an [apo BCAA dehydrogenase E2 protein] N6-dihydrolipoyl-L-lysine <=> [lipoamide acyltransferase] N6-S-[2-methylbutanoyl]dihydrolipoyl-L-lysine + CoA  (intracellular)

69. MNXR20554_i, EC 1.2.4.4
   (S)-3-methyl-2-oxovalerate + an [apo BCAA dehydrogenase E2 protein] N6-lipoyl-L-lysine <=> [lipoamide acyltransferase] N6-S-[2-methylbutanoyl]dihydrolipoyl-L-lysine + CO(2)  (intracellular)
   Genes: MetaCyc_GH8E_1532_MONOMER

70. MNXR22038_i
   H(+) + a reduced hydrogenase 3 + CO(2) <=> an oxidized hydrogenase 3 + formate  (intracellular)

71. MNXR62576_i
   2 H(+) + a reduced hydrogenase 3 <=> an oxidized hydrogenase 3 + H2  (intracellular)
   Genes: MetaCyc_GH8E_91_MONOMER or MetaCyc_GH8E_92_MONOMER

72. MNXR63898_i, EC 1.12.99.6
   2 H(+) + H2 + a menaquinone <=> 2 H(+) + a menaquinol  (intracellular)
   Genes: MetaCyc_GH8E_91_MONOMER or MetaCyc_GH8E_92_MONOMER

73. MNXR52112_i, EC 1.3.5.4
   succinate(2-) + a menaquinone <=> a menaquinol + fumarate(2-)  (intracellular)
   Genes: MetaCyc_GH8E_259_MONOMER or MetaCyc_GH8E_2507_MONOMER or MetaCyc_GH8E_2508_MONOMER or MetaCyc_GH8E_2509_MONOMER or MetaCyc_GH8E_2510_MONOMER

74. MNXR52452_i, EC 1.1.5.4
   a menaquinol + oxaloacetate <=> a menaquinone + (S)-malate  (intracellular)

75. MNXR63934_i, EC 1.3.5.3
   protoporphyrinogen(2-) + 3 a menaquinone <=> 3 a menaquinol + Protoporphyrin  (intracellular)

76. MNXR52433_i, EC 1.7.2.3
   H2O + trimethylamine + a menaquinone <=> H(+) + a menaquinol + trimethylamine N-oxide  (intracellular)
   Genes: MetaCyc_GH8E_2625_MONOMER

77. MNXR52426_i, EC 1.7.5.1
   2 H(+) + nitrite + H2O + a menaquinone <=> 2 H(+) + nitrate + a menaquinol  (intracellular)
   Genes: MetaCyc_GH8E_2336_MONOMER or MetaCyc_GH8E_2913_MONOMER or MetaCyc_GH8E_2914_MONOMER or MetaCyc_GH8E_2915_MONOMER or MetaCyc_GH8E_2916_MONOMER

78. MNXR62049_i, EC 1.9.6.1
   nitrite + ferricytochrome <=> nitrate + ferrocytochrome  (intracellular)
   Genes: MetaCyc_GH8E_2336_MONOMER or MetaCyc_GH8E_2913_MONOMER or MetaCyc_GH8E_2914_MONOMER or MetaCyc_GH8E_2915_MONOMER or MetaCyc_GH8E_2916_MONOMER

79. MNXR63940_i, EC 1.7.99.4
   nitrite + H2O + L-glutamine residue <=> an ubiquinol + nitrate  (intracellular)
   Genes: MetaCyc_GH8E_2336_MONOMER or MetaCyc_GH8E_2913_MONOMER or MetaCyc_GH8E_2914_MONOMER or MetaCyc_GH8E_2915_MONOMER or MetaCyc_GH8E_2916_MONOMER

80. MNXR63948_i, EC 1.3.5.2, 1.3.99.11
   (S)-dihydroorotate + L-glutamine residue <=> an ubiquinol + orotate  (intracellular)
   Genes: MetaCyc_GH8E_1911_MONOMER

81. MNXR62271_i, EC 1.1.5.5
   ethanol + L-glutamine residue <=> an ubiquinol + acetaldehyde  (intracellular)
   Genes: MetaCyc_GH8E_2208_MONOMER or MetaCyc_GH8E_2531_MONOMER

82. MNXR61449_i, EC 1.10.2.2
   2 a reduced c-type cytochrome + L-glutamine residue <=> an ubiquinol + 2 ferricytochrome c  (intracellular)
   Genes: MetaCyc_GH8E_1852_MONOMER or MetaCyc_GH8E_1854_MONOMER

83. MNXR64189_i, EC 1.3.5.1
   succinate(2-) + L-glutamine residue <=> an ubiquinol + fumarate(2-)  (intracellular)
   Genes: MetaCyc_GH8E_260_MONOMER or MetaCyc_GH8E_261_MONOMER or MetaCyc_GH8E_3487_MONOMER or MetaCyc_GH8E_3488_MONOMER or MetaCyc_GH8E_3489_MONOMER or MetaCyc_GH8E_3490_MONOMER

84. MNXR62394_i, EC 1.2.5.1
   H2O + pyruvate + L-glutamine residue <=> CO(2) + an ubiquinol + acetate  (intracellular)
   Genes: MetaCyc_GH8E_1803_MONOMER

85. MNXR63900_i, EC 1.1.5.3
   L-glutamine residue + sn-glycerol 3-phosphate(2-) <=> an ubiquinol + glycerone phosphate  (intracellular)
   Genes: MetaCyc_GH8E_1795_MONOMER or MetaCyc_GH8E_3471_MONOMER

86. MNXR63912_i, EC 1.6.5.3, 1.6.5.9
   H(+) + NADH(2-) + L-glutamine residue <=> an ubiquinol + NAD(+)  (intracellular)
   Genes: MetaCyc_GH8E_3304_MONOMER or MetaCyc_GH8E_3305_MONOMER or MetaCyc_GH8E_3306_MONOMER or MetaCyc_GH8E_3307_MONOMER or MetaCyc_GH8E_3308_MONOMER or MetaCyc_GH8E_3309_MONOMER or MetaCyc_GH8E_3310_MONOMER or MetaCyc_GH8E_3311_MONOMER or MetaCyc_GH8E_3312_MONOMER or MetaCyc_GH8E_3313_MONOMER or MetaCyc_GH8E_3314_MONOMER or MetaCyc_GH8E_3315_MONOMER or MetaCyc_GH8E_3316_MONOMER or MetaCyc_GH8E_3317_MONOMER

87. MNXR62045_i, EC 1.6.5.3
   5 H(+) + NADH(2-) + L-glutamine residue <=> 4 H(+) + an ubiquinol + NAD(+)  (intracellular)
   Genes: MetaCyc_GH8E_3304_MONOMER or MetaCyc_GH8E_3305_MONOMER or MetaCyc_GH8E_3306_MONOMER or MetaCyc_GH8E_3307_MONOMER or MetaCyc_GH8E_3308_MONOMER or MetaCyc_GH8E_3309_MONOMER or MetaCyc_GH8E_3310_MONOMER or MetaCyc_GH8E_3311_MONOMER or MetaCyc_GH8E_3312_MONOMER or MetaCyc_GH8E_3313_MONOMER or MetaCyc_GH8E_3314_MONOMER or MetaCyc_GH8E_3315_MONOMER or MetaCyc_GH8E_3316_MONOMER or MetaCyc_GH8E_3317_MONOMER

88. MNXR63984_i
   H(+) + an ubiquinol + (S)-1-pyrroline-5-carboxylate <=> L-proline + L-glutamine residue  (intracellular)
   Genes: MetaCyc_GH8E_2890_MONOMER

89. MNXR61473_i, EC 1.8.1.4
   H(+) + NADH(2-) + a [lipoyl-carrier protein] N6-lipoyl-L-lysine <=> a [lipoyl-carrier protein] N6-dihydrolipoyl-L-lysine + NAD(+)  (intracellular)
   Genes: MetaCyc_GH8E_478_MONOMER

90. Dihydrolipoamide:NAD+ oxidoreductase (MNXR55548_i), EC 1.8.1.4
   H(+) + NADH(2-) + lipoamide <=> (R)-dihydrolipoamide + NAD(+)  (intracellular)
   Genes: MetaCyc_GH8E_478_MONOMER

91. MNXR21032_i, EC 1.1.1.1
   H(+) + NADH(2-) + (5-hydroxyindol-3-yl)acetaldehyde <=> NAD(+) + 5-hydroxytryptophol  (intracellular)
   Genes: MetaCyc_GH8E_2208_MONOMER or MetaCyc_GH8E_2531_MONOMER

92. hexadecanal:NAD+ oxidoreductase (CoA-acylating) (MNXR6956_i), EC 1.2.1.42
   H(+) + NADH(2-) + palmitoyl-CoA <=> CoA + hexadecanal + NAD(+)  (intracellular)
   Genes: MetaCyc_GH8E_2518_MONOMER

93. MNXR37261_i, EC 1.14.13.83
   H2O + NAD(+) + precorrin-3B <=> H(+) + NADH(2-) + precorrin-3A(7-) + dioxygen  (intracellular)

94. MNXR62675_i, EC 1.2.1.-
   H(+) + NADH(2-) + propanoyl-CoA <=> CoA + NAD(+) + propanal  (intracellular)
   Genes: MetaCyc_GH8E_3702_MONOMER

95. hydrogen:NAD+, ferredoxin oxidoreductase (MNXR57497_i), EC 1.12.1.4
   5 H(+) + NADH(2-) + 2 reduced ferredoxin <=> 2 oxidized ferredoxin + NAD(+) + 2 H2  (intracellular)
   Genes: MetaCyc_GH8E_91_MONOMER or MetaCyc_GH8E_92_MONOMER

96. L-glutamate:ferredoxin oxidoreductase (deaminating) (MNXR61343_i), EC 1.4.7.1
   3 H(+) + NH4(+) + 2 reduced ferredoxin + 2-oxoglutarate <=> 2 oxidized ferredoxin + H2O + L-glutamate  (intracellular)
   Genes: MetaCyc_GH8E_4042_MONOMER or MetaCyc_GH8E_4043_MONOMER

97. hydrogen:ferredoxin oxidoreductase (MNXR56779_i), EC 1.12.7.2, 1.12.99.-
   2 H(+) + reduced ferredoxin <=> oxidized ferredoxin + H2  (intracellular)
   Genes: MetaCyc_GH8E_91_MONOMER or MetaCyc_GH8E_92_MONOMER

98. MNXR62453_i, EC 4.1.1.-
   CoA + oxidized ferredoxin + 5-chloro-4-hydroxy-2-oxopentanoate <=> 4-chloro-3-hydroxybutyryl-CoA + CO(2) + reduced ferredoxin  (intracellular)

99. MNXR21671_i, EC 4.2.1.-
   4-chloro-3-hydroxybutyryl-CoA <=> 4-chloro-crotonyl-CoA + H2O  (intracellular)

100. MNXR21672_i, EC 1.1.1.-
   NADH(2-) + 4-chloro-crotonyl-CoA + CO(2) <=> chloroethylmalonyl-CoA + NAD(+)  (intracellular)

101. MNXR62457_i
   H(+) + 2 CoA + CO(2) + salinosporamide A <=> chloroethylmalonyl-CoA + L-3-cyclohex-2'-enylalanine + acetyl-CoA(4-)  (intracellular)

102. MNXR62456_i, EC 2.6.1.-
   H(+) + an aminated amine donor + 3-[(1S)-cyclohex-3-en-1-yl)]-2-oxopropanoate <=> L-3-cyclohex-2'-enylalanine + a deaminated amine donor  (intracellular)

103. MNXR62223_i, EC 2.6.1.-
   3 H(+) + piperideine + H2O + an aminated amine donor <=> H(+) + cadaverine + a deaminated amine donor  (intracellular)
   Genes: MetaCyc_GH8E_3459_MONOMER

104. MNXR62712_i, EC 2.6.1.-
   H(+) + 2-oxoglutarate + an aminated amine donor <=> L-glutamate + a deaminated amine donor  (intracellular)

105. L-Lysine:2-oxoglutarate 6-aminotransferase (MNXR33709_i), EC 2.6.1.36
   2-oxoglutarate + L-lysinium(1+) <=> allysine zwitterion + L-glutamate  (intracellular)
   Genes: TBMG_03338 or MetaCyc_GH8E_3459_MONOMER

106. MNXR35949_i, EC 3.4.19.9
   H2O + a glutathione-toxin conjugate <=> a [Cys-Gly]-S-conjugate + L-glutamate  (intracellular)
   Genes: MetaCyc_GH8E_1639_MONOMER

107. MNXR37935_i, EC 6.3.2.17
   a 5,10-methylene-tetrahydrofolate + ATP + L-glutamate <=> a 5,10-methylene-tetrahydrofolate + ADP + phosphate  (intracellular)
   Genes: MetaCyc_GH8E_1583_MONOMER

108. MNXR37110_i, EC 6.3.2.17
   ATP + an N10-formyl-tetrahydrofolate + L-glutamate <=> ADP + an N10-formyl-tetrahydrofolate + phosphate  (intracellular)
   Genes: MetaCyc_GH8E_1583_MONOMER

109. MNXR37108_i, EC 6.3.2.17
   a tetrahydrofolate-glutamate + ATP + L-glutamate <=> a tetrahydrofolate-glutamate + ADP + phosphate  (intracellular)
   Genes: MetaCyc_GH8E_1583_MONOMER

110. MNXR63001_i
   L-glutamate + N-acetylglutaminylglutamine amide <=> L-glutamine zwitterion + N-acetylglutaminylglutamine  (intracellular)
   Genes: MetaCyc_GH8E_1418_MONOMER

111. MNXR63000_i
   H(+) + CoA + H2O + N-acetylglutaminylglutamine <=> acetyl-CoA(4-) + 2 L-glutamine zwitterion  (intracellular)

112. MNXR22325_i, EC 2.3.1.16
   CoA + 3,22-dioxochol-4-en-24-oyl-CoA <=> acetyl-CoA(4-) + 3-oxo-23,24-bisnorchol-4-en-22-oyl-CoA  (intracellular)
   Genes: MetaCyc_GH8E_3713_MONOMER

113. MNXR62676_i, EC 1.3.99.4
   3-oxo-23,24-bisnorchol-4-en-22-oyl-CoA + an oxidized electron acceptor <=> 3-one-23,24-bisnorchol-1,4-dien-22-yl-CoA + AH2  (intracellular)
   Genes: MetaCyc_GH8E_3704_MONOMER

114. MNXR62671_i, EC 1.3.99.-
   AH2 + 3-oxocholest-4,24-dien-26-oyl-CoA <=> 3-oxocholest-4-en-26-oyl-CoA + an oxidized electron acceptor  (intracellular)

115. MNXR62670_i, EC 6.2.1.3
   2 H(+) + 3-oxocholest-4-en-26-oate + CoA + ATP <=> diphosphate(3-) + AMP + 3-oxocholest-4-en-26-oyl-CoA  (intracellular)
   Genes: MetaCyc_GH8E_38_MONOMER or MetaCyc_GH8E_105_MONOMER or MetaCyc_GH8E_125_MONOMER or MetaCyc_GH8E_176_MONOMER or MetaCyc_GH8E_224_MONOMER or MetaCyc_GH8E_283_MONOMER or MetaCyc_GH8E_416_MONOMER or MetaCyc_GH8E_572_MONOMER or MetaCyc_GH8E_909_MONOMER or MetaCyc_GH8E_1061_MONOMER or MetaCyc_GH8E_1063_MONOMER or MetaCyc_GH8E_1072_MONOMER or MetaCyc_GH8E_1083_MONOMER or MetaCyc_GH8E_1433_MONOMER or MetaCyc_GH8E_1862_MONOMER or MetaCyc_GH8E_2142_MONOMER or MetaCyc_GH8E_2322_MONOMER or MetaCyc_GH8E_2393_MONOMER or MetaCyc_GH8E_2512_MONOMER or MetaCyc_GH8E_2532_MONOMER or MetaCyc_GH8E_2540_MONOMER or MetaCyc_GH8E_2639_MONOMER or MetaCyc_GH8E_2871_MONOMER or MetaCyc_GH8E_2885_MONOMER or MetaCyc_GH8E_2893_MONOMER or MetaCyc_GH8E_3027_MONOMER or MetaCyc_GH8E_3080_MONOMER or MetaCyc_GH8E_3251_MONOMER or MetaCyc_GH8E_3674_MONOMER or MetaCyc_GH8E_3680_MONOMER or MetaCyc_GH8E_3682_MONOMER or MetaCyc_GH8E_3728_MONOMER or MetaCyc_GH8E_3982_MONOMER or MetaCyc_GH8E_4007_MONOMER

116. MNXR64146_i, EC 6.2.1.-
   diphosphate(3-) + AMP + a (R)-2-hydroxy straight chain 2,3,4-saturated fatty acyl CoA <=> CoA + ATP + a (R)-2-hydroxy straight chain 2,3,4-saturated fatty acid  (intracellular)

117. MNXR14612_i, EC 2.7.7.48, 2.7.7.6
   diphosphate(3-) + RNA <=> RNA + ribonucleoside triphosphate  (intracellular)
   Genes: MetaCyc_GH8E_701_MONOMER or MetaCyc_GH8E_702_MONOMER or MetaCyc_GH8E_3628_MONOMER

118. MNXR17217_i, EC 2.7.7.56, 2.7.7.8
   RNA + ribonucleoside diphosphate <=> RNA + phosphate  (intracellular)
   Genes: MetaCyc_GH8E_1234_MONOMER or MetaCyc_GH8E_2729_MONOMER

119. MNXR61660_i, EC 3.1.27.1, 3.1.27.5
   RNA + H2O <=> a 3' phosphooligonucleotide + nucleoside 3'-phosphate  (intracellular)
   Genes: MetaCyc_GH8E_1625_MONOMER